Generated by homology with MetaCyc database (JunGeng/Microbiota-D3): L-tryptophan biosynthesis
Organism: Streptococcus equinus
5 reactions and 6 genes.

reaction | equation | compartment | EC | gene rule | PMID
RXN0-2382: tryptophan synthase;tryptophan synthase beta subunit dimer | indole + L-serine → L-tryptophan + H2O | system | 4.2.1.122 | WP_045798152.1 | -
ANTHRANSYN-RXN: anthranilate synthase | chorismate + L-glutamine ⇌ anthranilate + L-glutamate + H+ + pyruvate | system | 4.1.3.27 | WP_045798154.1 or WP_045798155.1 or WP_045798156.1 | -
PRTRANS-RXN: anthranilate phosphoribosyl transferase;anthranilate phosphoribosyltransferase | N-(5-phosphoribosyl)-anthranilate + diphosphate ⇌ anthranilate + 5-phospho-alpha-D-ribose 1-diphosphate | system | 2.4.2.18 | WP_045798154.1 or WP_045798155.1 | -
PRAISOM-RXN: phosphoribosylanthranilate isomerase | N-(5-phosphoribosyl)-anthranilate → 1-(o-carboxyphenylamino)-1'-deoxyribulose 5'-phosphate | system | 5.3.1.24 | WP_045798153.1 | -
IGPSYN-RXN: indole-3-glycerol phosphate synthase | 1-(o-carboxyphenylamino)-1'-deoxyribulose 5'-phosphate + H+ → CO2 + (1S,2R)-1-C-(indol-3-yl)glycerol 3-phosphate + H2O | system | 4.1.1.48 | WP_021141840.1 | -